Path2Models BMID000000140636: Vitamin B6 metabolism
Organism: Bacteroides vulgatus (strain ATCC 8482 / DSM 1447 / NCTC 11154)
15 reactions and 11 genes.
The model assigns no subsystems; reactions are grouped by the KEGG pathway of their KEGG reaction, so a group may be only a fragment of its pathway. Arrows are two-way because the pipeline did not curate directions.

1. ATP:pyridoxal 5'-phosphotransferase (MNXR4534_i), EC 2.7.1.35
   H(+) + pyridoxamine 5'-phosphate(1-) + ADP <=> ATP + pyridoxaminium(1+)  (intracellular)
   Genes: BVU_RS04420 or MetaCyc_GH96_870_MONOMER

2. pyridoxamine-5'-phosphate phosphohydrolase (MNXR3064_i), EC 3.1.3.74
   H2O + pyridoxamine 5'-phosphate(1-) <=> pyridoxaminium(1+) + phosphate  (intracellular)
   Genes: BVU_RS04420

3. ATP:pyridoxine 5'-phosphotransferase (MNXR4539_i), EC 2.7.1.-, 2.7.1.35
   H(+) + pyridoxine 5'-phosphate(2-) + ADP <=> ATP + pyridoxine  (intracellular)
   Genes: BVU_RS04420

4. pyridoxine-5'-phosphate phosphohydrolase (MNXR4141_i), EC 3.1.3.74
   H2O + pyridoxine 5'-phosphate(2-) <=> pyridoxine + phosphate  (intracellular)
   Genes: BVU_RS04420

5. pyridoxine 5'-phosphate synthase (MNXR8716_i), EC 2.6.99.2
   H(+) + 2 H2O + pyridoxine 5'-phosphate(2-) + phosphate <=> 3-ammonio-2-oxopropyl phosphate(1-) + 1-deoxy-D-xylulose 5-phosphate(2-)  (intracellular)
   Genes: BVU_RS02445 or MetaCyc_GH96_476_MONOMER

6. R07406 (MNXR60406_i), EC 1.1.1.262
   2 H(+) + (2S)-2-amino-3-oxo-4-(phosphonatooxy)butanoate <=> 3-ammonio-2-oxopropyl phosphate(1-) + CO(2)  (intracellular)

7. Pyridoxamine-5'-phosphate:oxygen oxidoreductase (deaminating) (MNXR4532_i), EC 1.4.3.5
   H2O + pyridoxamine 5'-phosphate(1-) + dioxygen <=> NH4(+) + pyridoxal 5'-phosphate + hydrogen peroxide  (intracellular)

8. ATP:pyridoxal 5'-phosphotransferase (MNXR4538_i), EC 2.7.1.35
   H(+) + pyridoxal 5'-phosphate + ADP <=> ATP + pyridoxal  (intracellular)
   Genes: BVU_RS04420 or MetaCyc_GH96_870_MONOMER

9. pyridoxal-5'-phosphate phosphohydrolase (MNXR4543_i), EC 3.1.3.74
   pyridoxal + phosphate <=> pyridoxal 5'-phosphate + H2O  (intracellular)
   Genes: BVU_RS04420

10. Pyridoxine 5-phosphate:oxygen oxidoreductase (MNXR4138_i), EC 1.4.3.5
   dioxygen + pyridoxine 5'-phosphate(2-) <=> pyridoxal 5'-phosphate + hydrogen peroxide  (intracellular)

11. O-Phospho-4-hydroxy-L-threonine phospho-lyase (adding water) (MNXR239_i), EC 4.2.3.1
   H2O + 4-(phosphonooxy)-L-threonine <=> 4-hydroxy-L-threonine + phosphate  (intracellular)
   Genes: thrC

12. NAD-dependent threonine 4-phosphate dehydrogenase (MNXR56517_i), EC 1.1.1.262
   2 H(+) + NADH(2-) + (2S)-2-amino-3-oxo-4-(phosphonatooxy)butanoate <=> 4-(phosphonooxy)-L-threonine + NAD(+)  (intracellular)
   Genes: pdxA

13. 4-phospho-D-erythronate:NAD+ 2-oxidoreductase (MNXR4160_i), EC 1.1.1.290
   H(+) + NADH(2-) + (R)-3-hydroxy-2-oxo-4-(phosphonatoooxy)butanoate <=> 4-O-phosphonato-D-erythronate(3-) + NAD(+)  (intracellular)
   Genes: pdxB or MetaCyc_GH96_1057_MONOMER

14. D-erythrose 4-phosphate:NAD+ oxidoreductase (MNXR1822_i), EC 1.2.1.72
   H2O + D-erythrose 4-phosphate(2-) + NAD(+) <=> 2 H(+) + NADH(2-) + 4-O-phosphonato-D-erythronate(3-)  (intracellular)
   Genes: MetaCyc_GH96_3576_MONOMER

15. O-Phospho-4-hydroxy-L-threonine:2-oxoglutarate aminotransferase (MNXR32039_i), EC 2.6.1.52
   2-oxoglutarate + 4-(phosphonooxy)-L-threonine <=> (R)-3-hydroxy-2-oxo-4-(phosphonatoooxy)butanoate + L-glutamate  (intracellular)
   Genes: serC or MetaCyc_GH96_3233_MONOMER